Bacteroides_thetaiotaomicron_VPI-5482_SEED_model (mikacashman/CallingApp): Pantothenate and CoA biosynthesis
Organism: Bacteroides thetaiotaomicron
11 reactions and 8 genes.
The model file names no subsystems; reactions are grouped by the subsystem or pathway that their identifiers have in BiGG, VMH, KEGG or MetaCyc, so a group may be only a fragment of its pathway.

reaction | equation | compartment | EC | gene rule | PMID
ATP:pantothenate 4'-phosphotransferase | ATP + PAN ⇌ 4-phosphopantothenate + ADP | cytosol_0 | 2.7.1.33 | kb|g.436.peg.3035 | -
phosphopantothenate-cysteine ligase | L-Cysteine + 4-phosphopantothenate + CTP → PPi + (R)-4'-Phosphopantothenoyl-L-cysteine + CMP | cytosol_0 | 6.3.2.5 | kb|g.436.peg.69 | -
N-[(R)-4'-Phosphopantothenoyl]-L-cysteine carboxy-lyase | H+ + (R)-4'-Phosphopantothenoyl-L-cysteine → CO2 + Phosphopantetheine | cytosol_0 | 4.1.1.36 | kb|g.436.peg.69 and kb|g.436.peg.69 | -
ATP:pantetheine-4'-phosphate adenylyltransferase | ATP + Phosphopantetheine ⇌ Dephospho-CoA + PPi | cytosol_0 | 2.7.7.3 | kb|g.436.peg.2144 | -
ATP:dephospho-CoA 3'-phosphotransferase | Dephospho-CoA + ATP → CoA + ADP | cytosol_0 | 2.7.1.24 | kb|g.436.peg.4318 | -
4 Phosphopantothenate L cysteine ligase | ATP + L-Cysteine + 4-phosphopantothenate → AMP + PPi + (R)-4'-Phosphopantothenoyl-L-cysteine | cytosol_0 | 6.3.2.5, 6.3.2.51 | kb|g.436.peg.69 | -
2,3-Dihydroxy-3-methylbutanoate:NADP+ oxidoreductase (isomerizing) | H+ + ALCTT + NADPH ⇌ NADP + 2,3-Dihydroxy-isovalerate | cytosol_0 | 1.1.1.86 | kb|g.436.peg.1290 | -
2,3-Dihydroxy-3-methylbutanoate hydro-lyase | 2,3-Dihydroxy-isovalerate → 3-Methyl-2-oxobutanoate + H2O | cytosol_0 | 4.2.1.9 | kb|g.436.peg.1848 | -
5,10-Methylenetetrahydrofolate:3-methyl-2-oxobutanoate | 3-Methyl-2-oxobutanoate + H2O + 5-10-Methylenetetrahydrofolate ⇌ 2-Dehydropantoate + Tetrahydrofolate | cytosol_0 | 2.1.2.11 | kb|g.436.peg.4124 | -
Pantoate NADP plus 2 oxidoreductase | NADP + Pantoate ⇌ H+ + 2-Dehydropantoate + NADPH | cytosol_0 | 1.1.1.169 | kb|g.436.peg.2211 or kb|g.436.peg.1290 | -
CoA:apo-[acyl-carrier-protein] pantetheinephosphotransferase | apo-ACP + CoA → Adenosine 3-5-bisphosphate + ACP | cytosol_0 | 2.7.8.-, 2.7.8.7 | unknown gene | -